Sulfur cycle - Jiella pelagia
KEGG pathway jie01320
Organism: Jiella pelagia (Prokaryotes > Bacteria > Alphaproteobacteria > Jiella)
Projected from a reference pathway through KEGG orthologs, so not all of it need apply to this organism.
Only part of this genome's gene assignments is listed here.
Class: Pathway map

Reactions
* Sulfate => Adenylyl sulfate. ATP + Sulfate <=> Diphosphate + Adenylyl sulfate (R00529, EC 2.7.7.4). Catalysed by sulfate adenylyltransferase subunit 1: cysN (OH818_15230); sulfate adenylyltransferase subunit 2: cysD (OH818_08455).
* Thiosulfate => Sulfate. Thiosulfate + 5 H2O + 8 Ferricytochrome c <=> 2 Sulfate + 8 Ferrocytochrome c + 10 H+ (R10151). Catalysed by L-cysteine S-thiosulfotransferase: soxA (OH818_03510); L-cysteine S-thiosulfotransferase: soxX (OH818_03525); S-sulfosulfanyl-L-cysteine sulfohydrolase: soxB (OH818_03505); sulfane dehydrogenase subunit SoxC: soxC (OH818_03500); sulfur-oxidizing protein SoxY: soxY (OH818_03520); sulfur-oxidizing protein SoxZ: soxZ (OH818_03515).
* Hydrogen sulfide => L-Cysteine. O-Acetyl-L-serine + Hydrogen sulfide <=> L-Cysteine + Acetate (R00897, EC 2.5.1.47). Catalysed by cysteine synthase: OH818_09625.

Modules complete in this genome
* Cysteine biosynthesis, serine => cysteine (M00021)
* Sulfur oxidation, SOX system, thiosulfate => sulfate (M00595)
